AGORA2 Enterobacter mori 800721 17: CoA synthesis
Organism: Enterobacter mori 800721 17
11 reactions and 12 genes.

reaction | equation | compartment | EC | gene rule | PMID
MOHMT: 3-methyl-2-oxobutanoate hydroxymethyltransferase | 3-methyl-2-oxobutanoate + H2O + 5,10-Methylenetetrahydrofolate -> 2-Dehydropantoate + 5,6,7,8-Tetrahydrofolate | cytosol | 2.1.2.11 | CA284_RS12070 | -
DPRr: 2 dehydropantoate 2 reductase | 2-Dehydropantoate + H+ + NADPH <-> NADP+ + (R)-Pantoate | cytosol | 1.1.1.169 | CA284_RS15820 or (CA284_RS14035 or CA284_RS21385) | -
PANTS: pantothenate synthase | beta-alanine + ATP + (R)-Pantoate -> AMP + H+ + (R)-Pantothenate + Diphosphate | cytosol | 6.3.2.1 | CA284_RS12075 | -
PNTK: Pantothenate Kinase | ATP + (R)-Pantothenate -> D-4-Phosphopantothenate + ADP + H+ | cytosol | 2.7.1.33 | CA284_RS04295 | -
PPNCL3: Phosphopantothenate-Cysteine Ligase | D-4-Phosphopantothenate + ATP + L-cysteine -> N-((R)-4-Phosphopantothenoyl)-L-cysteine + AMP + H+ + Diphosphate | cytosol | 6.3.2.-, 6.3.2.5 | CA284_RS04870 | -
PPCDC: Phosphopantothenoylcysteine Decarboxylase | N-((R)-4-Phosphopantothenoyl)-L-cysteine + H+ -> CO2 + Pantetheine 4-phosphate | cytosol | 4.1.1.36 | CA284_RS04870 and CA284_RS04870 | -
PTPAT: Phosphopantetheine Adenylyltransferase (Ec 2.7.7.3) | ATP + H+ + Pantetheine 4-phosphate -> Dephospho-CoA + Diphosphate | cytosol | - | CA284_RS04845 | -
DPCOAK: Dephospho Coenzyme A Kinase | ATP + Dephospho-CoA -> ADP + CoA + H+ | cytosol | 2.7.1.24 | CA284_RS12260 | -
r0671: (R)-4-Phosphopantothenate:L-Cysteine Ligase Ec:6.3.2.5 | D-4-Phosphopantothenate + CTP + L-cysteine -> N-((R)-4-Phosphopantothenoyl)-L-cysteine + CMP + H+ + Diphosphate | cytosol | 6.3.2.5 | CA284_RS04870 | -
ACPS1: acyl-carrier protein synthase | apoprotein + CoA -> acyl carrier protein + H+ + adenosine 3,5-bismonophosphate(4-) | cytosol | 2.7.8.7 | CA284_RS06110 or CA284_RS03615 | -
ACPpds: [acyl-carrier-protein] phosphodiesterase | acyl carrier protein + H2O -> apoprotein + H+ + Pantetheine 4-phosphate | cytosol | 3.1.4.14 | CA284_RS13070 | -